# De Novo Triacylglycerol Biosynthesis TG(10:0/14:0/13:0) (SMP0101233, PW102273)

Organism: Mus musculus
Category: Metabolite Pathway / Metabolic
Propagated by homology from SMP0026895

## Reactions and transport
1. NADH + Dihydroxyacetone phosphate + Hydrogen Ion => NAD + Glycerol 3-phosphate; catalysed by Glycerol-3-phosphate dehydrogenase [NAD(+)], cytoplasmic (Gpd1)
2. Decanoyl-CoA + Glycerol 3-phosphate => Coenzyme A + LPA(10:0/0:0); catalysed by Glycerol-3-phosphate acyltransferase 1, mitochondrial (Gpam)
3. Transport: LPA(10:0/0:0) [Mitochondrial Outer Membrane] => LPA(10:0/0:0) [Endoplasmic Reticulum Membrane]
4. LPA(10:0/0:0) + Tetradecanoyl-CoA => Coenzyme A + PA(10:0/14:0); catalysed by 1-acyl-sn-glycerol-3-phosphate acyltransferase beta (Agpat2)
5. PA(10:0/14:0) + Water => DG(10:0/14:0/0:0) + Phosphate; catalysed by Phosphatidate phosphatase LPIN1 (Lpin1)
6. DG(10:0/14:0/0:0) + Tridecanoyl-CoA => Coenzyme A + TG(10:0/14:0/13:0); catalysed by Diacylglycerol O-acyltransferase 1 (Dgat1)

## Linked pathways
Glycolysis via Dihydroxyacetone phosphate

## Proteins
Diacylglycerol O-acyltransferase 1 (Dgat1, Q9Z2A7); Glycerol-3-phosphate acyltransferase 1, mitochondrial (Gpam, Q61586); Phosphatidate phosphatase LPIN1 (Lpin1, Q91ZP3); 1-acyl-sn-glycerol-3-phosphate acyltransferase beta (Agpat2, Q8K3K7); Glycerol-3-phosphate dehydrogenase [NAD(+)], cytoplasmic (Gpd1, P13707)

## Metabolites
Coenzyme A; DG(10:0/14:0/0:0); Decanoyl-CoA; Dihydroxyacetone phosphate; Glycerol 3-phosphate; Hydrogen Ion; LPA(10:0/0:0); NAD; NADH; PA(10:0/14:0); Phosphate; TG(10:0/14:0/13:0); Tetradecanoyl-CoA; Tridecanoyl-CoA; Water

## Summary
A triglyceride (TG, triacylglycerol, TAG, or triacylglyceride) is an ester derived from glycerol and three fatty acids. Triglycerides are the main constituents of body fat in humans and other animals, as well as vegetable fat. They are also present in the blood to enable the bidirectional transference of adipose fat and blood glucose from the liver, and are a major component of human skin oils (Wikipedia). De novo biosynthesis of triglycerides is also known as the phosphatidic acid pathway, and it is mainly associated with the liver and adipose tissue. All membrane-localized enzymes are coloured dark green in the image. First, dihydroxyacetone phosphate (or glycerone phosphate) from glycolysis is used by the cytosolic enzyme glycerol-3-phosphate dehydrogenase [NAD(+)] to synthesize sn-glycerol 3-phosphate. Second, the mitochondrial outer membrane enzyme glycerol-3-phosphate acyltransferase esterifies an acyl-group to the sn-1 position of sn-glycerol 3-phosphate to form 1-acyl-sn-glycerol 3-phosphate (lysophosphatidic acid or LPA). The next three steps are localized to the endoplasmic reticulum membrane. The enzyme 1-acyl-sn-glycerol-3-phosphate acyltransferase converts LPA into phosphatidic acid (1,2-diacyl-sn-glycerol 3-phosphate) by esterifying an acyl-group to the sn-2 position of the glycerol backbone. Next, magnesium-dependent phosphatidate phosphatase catalyzes the conversion of phosphatidic acid into diacylglycerol. Last, the enzyme diacylglycerol O-acyltransferase synthesizes triacylglycerol from diacylglycerol and a fatty acyl-CoA.

## References
PMID 8944226, PMID 3027100, PMID 3755721, PMID 3015943, PMID 11792863, PMID 11138012, PMID 16141072